KBase model GCF_001267155.1: Porphyrin and chlorophyll metabolism
Organism: Spiroplasma litorale
18 reactions and 2 genes.
The model file names no subsystems; reactions are grouped by the subsystem or pathway that their identifiers have in BiGG, VMH, KEGG or MetaCyc, so a group may be only a fragment of its pathway.

1. L-Glutamate:tRNA(Glu) ligase (AMP-forming), EC 6.1.1.17, 6.1.1.24
   ATP + L-Glutamate + tRNA-Glu => PPi + AMP + H+ + L-Glutamyl-tRNA-Glu  (cytosol)
   Genes: SLITO_RS05505

2. Fe(II):oxygen oxidoreductase, EC 1.16.3.1
   2 H2O + 4 fe3 => O2 + 4 H+ + 4 Fe2+  (cytosol)

3. S-Adenosyl-L-methionine:uroporphyrin-III C-methyltransferase, EC 4.99.1.4
   Sirohydrochlorin + Fe2+ => 2 H+ + Siroheme  (cytosol)

4. protoheme ferro-lyase (protoporphyrin-forming), EC 4.99.1.1
   Protoporphyrin + Fe2+ => Heme + 2 H+  (cytosol)

5. 5-aminolevulinate hydro-lyase (adding 5-aminolevulinate and cyclizing; porphobilinogen-forming), EC 4.2.1.24
   2 5-Aminolevulinate => 2 H2O + H+ + Porphobilinogen  (cytosol)

6. porphobilinogen:(4-[2-carboxyethyl]-3-[carboxymethyl]pyrrol-2-yl)methyltransferase (hydrolysing), EC 2.5.1.61, 4.3.1.8
   H2O + 4 Porphobilinogen => 4 NH3 + Hydroxymethylbilane  (cytosol)

7. Hydroxymethylbilane hydro-lyase(cyclizing), EC 4.2.1.75
   Hydroxymethylbilane => H2O + UroporphyrinogenIII  (cytosol)

8. Uroporphyrinogen-III carboxy-lyase, EC 4.1.1.37
   4 H+ + UroporphyrinogenIII => 4 CO2 + CoproporphyrinogenIII  (cytosol)

9. Coproporphyrinogen:oxygen oxidoreductase(decarboxylating), EC 1.3.3.3
   O2 + 2 H+ + CoproporphyrinogenIII <=> 2 H2O + 2 CO2 + ProtoporphyrinogenIX  (cytosol)
   Genes: SLITO_RS04020

10. S-Adenosyl-L-methionine:uroporphyrin-III C-methyltransferase, EC 2.1.1.107
   2 S-Adenosyl-L-methionine + UroporphyrinogenIII => 2 S-Adenosyl-homocysteine + H+ + Precorrin 2  (cytosol)

11. S-Adenosyl-L-methionine:uroporphyrin-III C-methyltransferase, EC 1.3.1.76
   NAD + Precorrin 2 => NADH + 2 H+ + Sirohydrochlorin  (cytosol)

12. Protoporphyrinogen-IX:oxygen oxidoreductase, EC 1.3.3.4
   6 H2O + 2 Protoporphyrin => 3 O2 + 2 ProtoporphyrinogenIX  (cytosol)

13. Nicotinate-nucleotide:dimethylbenzimidazole phospho-D-ribosyltransferase, EC 2.4.2.21
   Nicotinate ribonucleotide + Dimethylbenzimidazole => H+ + Niacin + alpha-Ribazole 5'-phosphate  (cytosol)

14. alpha-ribazole 5-phosphate phosphatase, EC 3.1.3.73
   H2O + alpha-Ribazole 5'-phosphate => Phosphate + alpha-Ribazole  (cytosol)

15. Adenosylcobalamin 5'-phosphate synthase, EC 2.7.8.26
   alpha-Ribazole + Adenosylcobinamide-GDP => H+ + GMP + Calomide  (cytosol)

16. ATP:cobinamide Cobeta-adenosyltransferase, EC 2.5.1.17
   ATP + H+ + Cobinamide => Triphosphate + Adenosyl cobinamide  (cytosol)

17. rxn04413, EC 2.7.1.156
   GTP + Adenosyl cobinamide => GDP + H+ + Adenosyl cobinamide phosphate  (cytosol)

18. Adenosyl cobinamide phosphate guanyltransferase, EC 2.7.7.62
   GTP + Adenosyl cobinamide phosphate => PPi + H+ + Adenosylcobinamide-GDP  (cytosol)